A KEGG organism pathway
Organism: Burkholderia cenocepacia DWS 37E-2 (Prokaryotes > Bacteria > Betaproteobacteria > Burkholderia)
Derived from the reference map by orthology, which does not show that the pathway is active here.
Only part of this genome's gene assignments is listed here.

Reactions
  1D-myo-Inositol 3-phosphate => myo-Inositol. 1D-myo-Inositol 3-phosphate + H2O <=> myo-Inositol + Orthophosphate (R01187, EC 3.1.3.25). Catalysed by myo-inositol-1(or 4)-monophosphatase: DM40_2725.
  1-Phosphatidyl-D-myo-inositol => Inositol 1-phosphate. 1-Phosphatidyl-D-myo-inositol + H2O <=> Inositol 1-phosphate + 1,2-Diacyl-sn-glycerol (R03332, EC 3.1.4.3, 4.6.1.13). Catalysed by phospholipase C: DM40_1831, DM40_3688, DM40_4340, DM40_4485, DM40_555; 1-phosphatidylinositol phosphodiesterase: DM40_4728.
  Inositol 1-phosphate => myo-Inositol. Inositol 1-phosphate + H2O <=> myo-Inositol + Orthophosphate (R01185, EC 3.1.3.25). Catalysed by myo-inositol-1(or 4)-monophosphatase: DM40_2725.
  myo-Inositol <=> 2,4,6/3,5-Pentahydroxycyclohexanone. myo-Inositol + NAD+ <=> 2,4,6/3,5-Pentahydroxycyclohexanone + NADH + H+ (R01183, EC 1.1.1.18). Catalysed by myo-inositol 2-dehydrogenase / D-chiro-inositol 1-dehydrogenase: DM40_2053.
  2,4,6/3,5-Pentahydroxycyclohexanone <=> 3D-3,5/4-Trihydroxycyclohexane-1,2-dione. 2,4,6/3,5-Pentahydroxycyclohexanone <=> 3D-3,5/4-Trihydroxycyclohexane-1,2-dione + H2O (R02782, EC 4.2.1.44). Catalysed by inosose dehydratase: DM40_2046, DM40_2054.
  3D-3,5/4-Trihydroxycyclohexane-1,2-dione => 5-Deoxy-D-glucuronate. 3D-3,5/4-Trihydroxycyclohexane-1,2-dione + H2O <=> 5-Deoxy-D-glucuronate (R08603, EC 3.7.1.22). Catalysed by 3D-(3,5/4)-trihydroxycyclohexane-1,2-dione acylhydrolase (decyclizing): DM40_2047.
  5-Deoxy-D-glucuronate <=> 2-Deoxy-5-keto-D-gluconic acid (R08503, EC 5.3.1.30). Catalysed by 5-deoxy-glucuronate isomerase: DM40_2045.
  2-Deoxy-5-keto-D-gluconic acid => 2-Deoxy-5-keto-D-gluconic acid 6-phosphate. 2-Deoxy-5-keto-D-gluconic acid + ATP <=> 2-Deoxy-5-keto-D-gluconic acid 6-phosphate + ADP (R05661, EC 2.7.1.92). Catalysed by 5-dehydro-2-deoxygluconokinase: DM40_2048.
  3-Oxopropanoate => Acetyl-CoA. 3-Oxopropanoate + CoA + NAD+ <=> Acetyl-CoA + CO2 + NADH + H+ (R00705, EC 1.2.1.18, 1.2.1.27). Catalysed by malonate-semialdehyde dehydrogenase (acetylating) / methylmalonate-semialdehyde dehydrogenase: mmsA (DM40_2057), mmsA (DM40_4102), mmsA (DM40_4323), mmsA (DM40_4923).
  3-Oxopropanoate => Acetyl-CoA. 3-Oxopropanoate + CoA + NADP+ <=> Acetyl-CoA + CO2 + NADPH + H+ (R00706, EC 1.2.1.18). Catalysed by malonate-semialdehyde dehydrogenase (acetylating) / methylmalonate-semialdehyde dehydrogenase: mmsA.
  Glycerone phosphate => D-Glyceraldehyde 3-phosphate. D-Glyceraldehyde 3-phosphate <=> Glycerone phosphate (R01015, EC 5.3.1.1). Catalysed by triosephosphate isomerase (TIM): tpiA (DM40_2902).
  myo-Inositol 4-phosphate => myo-Inositol. myo-Inositol 4-phosphate + H2O <=> myo-Inositol + Orthophosphate (R01186, EC 3.1.3.25). Catalysed by myo-inositol-1(or 4)-monophosphatase: DM40_2725.
  1D-chiro-Inositol <=> 1-Keto-D-chiro-inositol. 1D-chiro-Inositol + NAD+ <=> 1-Keto-D-chiro-inositol + NADH + H+ (R09951, EC 1.1.1.369). Catalysed by myo-inositol 2-dehydrogenase / D-chiro-inositol 1-dehydrogenase: DM40_2053.

The pathway described above: Inositol phosphate metabolism - Burkholderia cenocepacia DWS 37E-2
KEGG pathway bcew00562
Class: Metabolism > Carbohydrate metabolism
